One subsystem of Path2Models BMID000000140275, a genome-scale metabolic model of Thiobacillus denitrificans (strain ATCC 25259): 13 reactions and 14 genes.
The model assigns no subsystems; reactions are grouped by the KEGG pathway of their KEGG reaction, so a group may be only a fragment of its pathway. Arrows are two-way because the pipeline did not curate directions.

reaction | equation | compartment | EC | gene rule | PMID
ATP:FMN adenylyltransferase | H(+) + ATP + flavin mononucleotide <=> diphosphate(3-) + FAD | intracellular | 2.7.7.2 | Tbd_1856 or MetaCyc_GHWG_1899_MONOMER | -
GTP 7,8-8,9-dihydrolase (diphosphate-forming) | 3 H2O + GTP <=> 2 H(+) + diphosphate(3-) + formate + 2,5-diamino-4-hydroxy-6-(5-phosphonatoribosylamino)pyrimidine(3-) | intracellular | 3.5.4.25 | Tbd_2190 or MetaCyc_GHWG_583_MONOMER or MetaCyc_GHWG_1050_MONOMER or MetaCyc_GHWG_2238_MONOMER | -
2,5-Diamino-6-hydroxy-4-(5-phosphoribosylamino)-pyrimidine 2-aminohydrolase | H(+) + H2O + 2,5-diamino-4-hydroxy-6-(5-phosphonatoribosylamino)pyrimidine(3-) <=> NH4(+) + 5-amino-6-(5-phospho-D-ribosylamino)uracil | intracellular | 3.5.4.26 | Tbd_2168 or MetaCyc_GHWG_2216_MONOMER | -
5-amino-6-(5-phosphoribitylamino)uracil:NADP+ 1'-oxidoreductase | H(+) + 5-amino-6-(5-phospho-D-ribosylamino)uracil + NADPH <=> 5-amino-6-(5-phospho-D-ribitylamino)uracil + NADP(+) | intracellular | 1.1.1.193 | Tbd_2168 or MetaCyc_GHWG_2216_MONOMER | -
R07280 | 5-amino-6-(D-ribitylamino)uracil + phosphate <=> 5-amino-6-(5-phospho-D-ribitylamino)uracil + H2O | intracellular | 3.1.3.- | - | -
FMNH2:NADP+ oxidoreductase | 2 H(+) + flavin mononucleotide + NADPH <=> FMNH2 + NADP(+) | intracellular | 1.5.1.-, 1.5.1.29, 1.5.1.38, 1.5.1.39 | MetaCyc_GHWG_1765_MONOMER | -
R09083 | 5,6-dimethylbenzimidazole + H2O + D-erythrose 4-phosphate(2-) <=> FMNH2 + dioxygen | intracellular | 1.14.99.40 | Tbd_2717 | -
D-ribulose 5-phosphate formate-lyase (L-3,4-dihydroxybutan-2-one 4-phosphate-forming) | H(+) + 1-deoxy-L-glycero-tetrulose 4-phosphate + formate <=> D-ribulose 5-phosphate(2-) | intracellular | 4.1.99.12 | Tbd_2190 or MetaCyc_GHWG_2238_MONOMER | -
ATP:riboflavin 5'-phosphotransferase | H(+) + flavin mononucleotide + ADP <=> riboflavin + ATP | intracellular | 2.7.1.26 | Tbd_1856 or MetaCyc_GHWG_1899_MONOMER | -
6,7-Dimethyl-8-(1-D-ribityl)lumazine:6,7-dimethyl-8-(1-D-ribityl)lumazine 2,3-butanediyltransferase | H(+) + riboflavin + 5-amino-6-(D-ribitylamino)uracil <=> H(+) + 2 6,7-dimethyl-8-(1-D-ribityl)lumazine | intracellular | 2.5.1.9 | Tbd_2189 or MetaCyc_GHWG_2237_MONOMER or MetaCyc_GHWG_2239_MONOMER | -
5-amino-6-(D-ribitylamino)uracil butanedionetransferase | H(+) + 6,7-dimethyl-8-(1-D-ribityl)lumazine + 2 H2O + phosphate <=> H(+) + 1-deoxy-L-glycero-tetrulose 4-phosphate + 5-amino-6-(D-ribitylamino)uracil | intracellular | 2.5.1.78, 2.5.1.9 | Tbd_2191 or MetaCyc_GHWG_2239_MONOMER | -
CTP:riboflavin 5'-phosphotransferase | H(+) + CDP + flavin mononucleotide <=> riboflavin + CTP(3-) | intracellular | 2.7.1.161 | Tbd_1856 | -
GTP 8,9-hydrolase (phosphate-forming) | 3 H2O + GTP <=> 2 H(+) + 2-amino-5-formylamino-6-(1-D-ribosylamino)pyrimidin-4(3H)-one 5'-phosphate + 2 phosphate | intracellular | 3.5.4.29 | MetaCyc_GHWG_583_MONOMER or MetaCyc_GHWG_1050_MONOMER | -

Subsystem: Riboflavin metabolism